formaldehyde assimilation II (assimilatory RuMP Cycle) in an organism or community that the file does not name
Subsystem of output_orthofinder_from_IAI1 (PaulineGHG/aucomana), a genome-scale metabolic model of an organism or community that the file does not name. It holds 7 reactions and 11 genes.

1. transketolase 2, thiamin-binding
   D-sedoheptulose 7-phosphate + D-glyceraldehyde 3-phosphate <-> D-ribose 5-phosphate + D-xylulose 5-phosphate  (cytosol)
   Genes: (c2990 and c4759) or (c3520)

2. ribose 5-phosphate isomerase, constitutive
   D-ribose 5-phosphate <-> D-ribulose 5-phosphate  (cytosol)
   Genes: c3495

3. D-ribulose-5-phosphate 3-epimerase
   D-ribulose 5-phosphate <-> D-xylulose 5-phosphate  (cytosol)
   Genes: c4156

4. transketolase 2, thiamin-binding
   D-erythrose 4-phosphate + D-xylulose 5-phosphate <-> β-D-fructofuranose 6-phosphate + D-glyceraldehyde 3-phosphate  (cytosol)
   Genes: (c2990 and c4759) or (c3520)

5. 6-phosphofructokinase II
   ATP + β-D-fructofuranose 6-phosphate -> H+ + ADP + β-D-fructose 1,6-bisphosphate  (cytosol)
   Genes: (c2121) or (c4867)

6. fructose-bisphosphate aldolase, class II
   β-D-fructose 1,6-bisphosphate <-> glycerone phosphate + D-glyceraldehyde 3-phosphate  (cytosol)
   Genes: (c3503) or (c2623)

7. transaldolase A
   D-sedoheptulose 7-phosphate + D-glyceraldehyde 3-phosphate <-> β-D-fructofuranose 6-phosphate + D-erythrose 4-phosphate  (cytosol)
   Genes: (c2989) or (c0012)